EMBL GEMs Dermacoccus nishinomiyaensis M25: Glycine, serine and threonine metabolism
Organism: Dermacoccus nishinomiyaensis M25
3 reactions and 3 genes.
The model file names no subsystems; reactions are grouped by the subsystem or pathway that their identifiers have in BiGG, VMH, KEGG or MetaCyc, so a group may be only a fragment of its pathway.

reaction | equation | compartment | EC | gene rule | PMID
Betaine-aldehyde dehydrogenase | Betaine aldehyde + H2O + NAD+ => Glycine betaine + 2 H+ + NADH | cytosol | 1.2.1.8 | WP_038567916.1 | -
Glycine-cleavage complex | Glycine + H+ + Lipoylprotein => CO2 + S Aminomethyldihydrolipoylprotein | cytosol | 1.4.4.2 | WP_038568018.1 | -
SER AL | L-Serine => H+ + Pyruvate + Ammonia | cytosol | 4.3.1.19 | WP_081873777.1 | -